A KEGG organism pathway
Organism: Pseudomonas chlororaphis subsp. piscium (Prokaryotes > Bacteria > other Gammaproteobacteria > Pseudomonas)
Derived from the reference map by orthology, which does not show that the pathway is active here.
Only part of this genome's gene assignments is listed here.

Reactions:
4-Methylcatechol => 3-Methyl-cis,cis-hexadienedioate. 4-Methylcatechol + Oxygen <=> 3-Methyl-cis,cis-hexadienedioate (R05299, EC 1.13.11.1). Catalysed by catechol 1,2-dioxygenase: C4K32_4175.
3-Methyl-cis,cis-hexadienedioate => 4-Methylmuconolactone. 4-Methylmuconolactone <=> 3-Methyl-cis,cis-hexadienedioate (R05300, EC 5.5.1.1). Catalysed by muconate cycloisomerase: C4K32_4177.
3-Methyl-cis,cis-hexadienedioate <=> 3-Methylmuconolactone (R09229, EC 5.5.1.1). Catalysed by muconate cycloisomerase: C4K32_4177.
3-Chloro-2-methyldienelactone => 3-Chloro-2-methylmaleylacetate. 3-Chloro-2-methyldienelactone + H2O <=> 3-Chloro-2-methylmaleylacetate (R09220, EC 3.1.1.45). Catalysed by carboxymethylenebutenolidase: C4K32_2370.
2-Chloro-5-methyl-cis-dienelactone => 2-Chloro-5-methylmaleylacetate. 2-Chloro-5-methyl-cis-dienelactone + H2O <=> 2-Chloro-5-methylmaleylacetate (R09222, EC 3.1.1.45). Catalysed by carboxymethylenebutenolidase: C4K32_2370.

Name of this pathway: Toluene degradation - Pseudomonas chlororaphis subsp. piscium
KEGG pathway pchp00623
Class: Metabolism > Xenobiotics biodegradation and metabolism
